Path2Models BMID000000142214: Reactions with no subsystem (part 1 of 5)
Organism: Vibrio cholerae serotype O1 (strain ATCC 39541 / Ogawa 395 / O395)
745 reactions and 531 genes.

1. R07462 (MNXR17316_i), EC 2.7.7.73
   C15814 <-> C15815  (intracellular)
   Genes: VC395_0117

2. R07465 (MNXR17319_i)
   2-iminoacetate + C15815 + L-tyrosine zwitterion <-> 4-methyl-5-(2-phosphonatooxyethyl)thiazole(2-)  (intracellular)
   Genes: VC395_0115

3. R07464 (MNXR17318_i)
   4-methyl-5-(2-phosphonatooxyethyl)thiazole(2-) <-> C15815 + 1-deoxy-D-xylulose 5-phosphate(2-) + L-tyrosine zwitterion  (intracellular)
   Genes: VC395_0115 or VC395_0114

4. MNXR24802_i, EC 2.8.1.10
   2-iminoacetate + 1-deoxy-D-xylulose 5-phosphate(2-) + a thiocarboxy-adenylated-[ThiS-Protein] <-> a ThiS sulfur-carrier protein + 2 H2O + (R,Z)- 2-(2-carboxy-4-methylthiazol-5(2H)-ylidene)ethyl phosphate  (intracellular)
   Genes: MetaCyc_GI4W_2493_MONOMER

5. MNXR62641_i, EC 2.5.1.3
   2 H(+) + 2-Methyl-4-amino-5-hydroxymethylpyrimidine diphosphate + (R,Z)- 2-(2-carboxy-4-methylthiazol-5(2H)-ylidene)ethyl phosphate <-> diphosphate(3-) + CO(2) + thiamine(1+) monophosphate(2-)  (intracellular)
   Genes: MetaCyc_GI4W_2495_MONOMER

6. pyruvate:NAD+ 2-oxidoreductase (CoA-acetylating) (MNXR4132_i), EC 1.2.1.-, 1.2.1.51, 1.2.4.1, 1.8.1.4, 2.3.1.12
   CoA + pyruvate + NAD(+) <-> NADH(2-) + CO(2) + acetyl-CoA(4-)  (intracellular)
   Genes: VC395_1981 or VC395_2527 or VC395_2528 or VC395_2529 or VC395_2751 or MetaCyc_GI4W_2058_MONOMER

7. Acetyl-CoA:carbon-dioxide ligase (ADP-forming) (MNXR48676_i), EC 6.4.1.2
   acetyl-CoA(4-) + Carboxybiotin-carboxyl-carrier protein <-> malonyl-CoA(5-) + Holo-[carboxylase]  (intracellular)
   Genes: VC395_0339 or VC395_0340 or VC395_1015 or VC395_2360

8. biotin-carboxyl-carrier-protein:carbon-dioxide ligase (ADP-forming) (MNXR48675_i), EC 6.3.4.14
   ATP + bicarbonate + Holo-[carboxylase] <-> Carboxybiotin-carboxyl-carrier protein + ADP + phosphate  (intracellular)
   Genes: VC395_0339 or VC395_0340 or VC395_1015 or VC395_2360

9. MNXR61995_i, EC 2.3.1.16
   CoA + 3-oxo-fatty acyl-CoA(4-) <-> acetyl-CoA(4-) + a 2,3,4-saturated fatty acyl CoA  (intracellular)
   Genes: MetaCyc_GI4W_658_MONOMER or MetaCyc_GI4W_2570_MONOMER

10. MNXR61858_i, EC 6.2.1.3
   diphosphate(3-) + AMP + a 2,3,4-saturated fatty acyl CoA <-> CoA + ATP + a 2,3,4-saturated fatty acid  (intracellular)
   Genes: MetaCyc_GI4W_3000_MONOMER or MetaCyc_GI4W_1988_MONOMER or MetaCyc_GI4W_2128_MONOMER or MetaCyc_GI4W_1655_MONOMER

11. MNXR64197_i, EC 3.1.2.2
   H2O + a 2,3,4-saturated fatty acyl CoA <-> H(+) + CoA + a 2,3,4-saturated fatty acid  (intracellular)
   Genes: MetaCyc_GI4W_675_MONOMER

12. MNXR61857_i, EC 1.3.8.-
   an oxidized electron-transfer flavoprotein + a 2,3,4-saturated fatty acyl CoA <-> a reduced electron-transfer flavoprotein + a trans-2-enoyl-CoA  (intracellular)
   Genes: MetaCyc_GI4W_1428_MONOMER or MetaCyc_GI4W_1891_MONOMER

13. MNXR62459_i, EC 1.3.8.7
   an oxidized electron-transfer flavoprotein + a medium-chain 2,3,4-saturated fatty acyl CoA <-> a reduced electron-transfer flavoprotein + a medium-chain trans-2,3-dehydroacyl-CoA  (intracellular)
   Genes: MetaCyc_GI4W_1428_MONOMER or MetaCyc_GI4W_1891_MONOMER

14. MNXR36760_i, EC 1.3.8.5
   an oxidized electron-transfer flavoprotein + 2-methylbutanoyl-CoA <-> a reduced electron-transfer flavoprotein + 2-methylbut-2-enoyl-CoA  (intracellular)

15. MNXR20180_i, EC 1.3.8.1
   crotonoyl-CoA(4-) + a reduced electron-transfer flavoprotein <-> an oxidized electron-transfer flavoprotein + butanoyl-CoA  (intracellular)

16. MNXR62627_i, EC 2.3.1.16
   CoA + 3-oxohexanoyl-CoA <-> acetyl-CoA(4-) + butanoyl-CoA  (intracellular)
   Genes: MetaCyc_GI4W_658_MONOMER or MetaCyc_GI4W_2570_MONOMER

17. MNXR61984_i, EC 2.3.3.10
   H2O + acetyl-CoA(4-) + acetoacetyl-CoA <-> H(+) + CoA + (3S)-3-hydroxy-3-methylglutaryl-CoA(5-)  (intracellular)

18. MNXR61851_i, EC 2.3.1.9
   CoA + acetoacetyl-CoA <-> 2 acetyl-CoA(4-)  (intracellular)
   Genes: MetaCyc_GI4W_3493_MONOMER

19. MNXR62625_i, EC 2.3.1.9
   CoA + β-ketovaleryl-CoA <-> acetyl-CoA(4-) + propanoyl-CoA  (intracellular)
   Genes: MetaCyc_GI4W_3493_MONOMER

20. MNXR61478_i, EC 2.3.3.5
   H2O + oxaloacetate + propanoyl-CoA <-> H(+) + CoA + (2S,3S)-2-methylcitrate(3-)  (intracellular)
   Genes: MetaCyc_GI4W_1043_MONOMER

21. MNXR62028_i, EC 2.3.1.9
   CoA + 2-methylacetoacetyl-CoA(4-) <-> acetyl-CoA(4-) + propanoyl-CoA  (intracellular)
   Genes: MetaCyc_GI4W_3493_MONOMER

22. MNXR62679_i, EC 2.3.1.-
   androstenedione + propanoyl-CoA <-> 3-oxo-23,24-bisnorchol-4-en-17-ol-22-oyl-CoA  (intracellular)

23. MNXR22339_i, EC 4.2.1.-
   3-oxo-23,24-bisnorchol-4,17(20)-dien-22-oyl-CoA + H2O <-> 3-oxo-23,24-bisnorchol-4-en-17-ol-22-oyl-CoA  (intracellular)

24. MNXR62675_i, EC 1.2.1.-
   H(+) + NADH(2-) + propanoyl-CoA <-> CoA + NAD(+) + propanal  (intracellular)

25. 2-Propyn-1-al:NAD+ oxidoreductase (MNXR15207_i), EC 1.2.1.3
   H2O + prop-2-ynal + NAD(+) <-> 2 H(+) + NADH(2-) + propynoate  (intracellular)
   Genes: VC395_0836 or VC395_1934

26. 2-Oxoglutarate dehydrogenase complex (MNXR595_i), EC 1.2.1.52, 1.2.4.2, 1.8.1.4, 2.3.1.61
   CoA + 2-oxoglutarate + NAD(+) <-> NADH(2-) + CO(2) + succinyl-CoA(5-)  (intracellular)
   Genes: VC395_2201 or VC395_2202 or VC395_2527 or VC395_2751

27. 2-oxoglutarate:[dihydrolipoyllysine-residue succinyltransferase]-lipoyllysine 2-oxidoreductase (decarboxylating, acceptor-succinylating) (MNXR48458_i), EC 1.2.4.2
   2 H(+) + 2-oxoglutarate + Enzyme N6-(lipoyl)lysine <-> CO(2) + [Dihydrolipoyllysine-residue succinyltransferase] S-succinyldihydrolipoyllysine  (intracellular)
   Genes: VC395_2201 or VC395_2202 or VC395_2527 or VC395_2751

28. R09094 (MNXR55423_i)
   H(+) + formate <-> CO(2) + H2  (intracellular)
   Genes: VC395_1630 or VC395_1631 or VC395_1632 or MetaCyc_GI4W_1210_MONOMER

29. RXN-13158.c (MNXR5662_i), EC 1.1.1.85
   NAD(+) + (2R,3S)-3-isopropylmalate(2-) <-> NADH(2-) + CO(2) + 4-methyl-2-oxopentanoate  (intracellular)
   Genes: VC395_2605 or MetaCyc_GI4W_2134_MONOMER

30. MNXR63289_i
   H(+) + 2-acetyllactate + an oxidized electron acceptor <-> CO(2) + butane-2,3-dione + AH2  (intracellular)

31. succinate:acceptor oxidoreductase (MNXR56677_i), EC 1.3.99.1
   AH2 + fumarate(2-) <-> succinate(2-) + an oxidized electron acceptor  (intracellular)
   Genes: VC395_2203 or VC395_2204 or VC395_2205 or VC395_2206 or VC395_2769 or VC395_2770 or VC395_2771 or VC395_2772 or MetaCyc_GI4W_2292_MONOMER or MetaCyc_GI4W_2293_MONOMER or MetaCyc_GI4W_1757_MONOMER or MetaCyc_GI4W_1758_MONOMER or MetaCyc_GI4W_2290_MONOMER or MetaCyc_GI4W_2291_MONOMER

32. MNXR62673_i, EC 1.3.99.-
   3-oxochol-4-en-24-oyl-CoA + an oxidized electron acceptor <-> 3-oxochol-4,22-dien-24-oyl-CoA + AH2  (intracellular)

33. MNXR22323_i, EC 4.2.1.-
   3-oxochol-4,22-dien-24-oyl-CoA + H2O <-> 22-hydroxy-3-oxochol-4-en-24-oyl-CoA  (intracellular)

34. MNXR22324_i, EC 1.1.1.35
   H(+) + NADH(2-) + 3,22-dioxochol-4-en-24-oyl-CoA <-> NAD(+) + 22-hydroxy-3-oxochol-4-en-24-oyl-CoA  (intracellular)

35. L-Histidinol:NAD+ oxidoreductase (MNXR2968_i), EC 1.1.1.23
   3 H(+) + 2 NADH(2-) + L-histidine zwitterion <-> L-histidinol(1+) + H2O + 2 NAD(+)  (intracellular)
   Genes: VC395_1200 or MetaCyc_GI4W_797_MONOMER

36. MNXR37190_i, EC 1.1.1.17
   H(+) + NADH(2-) + beta-D-fructofuranose 6-phosphate(2-) <-> NAD(+) + D-mannitol 1-phosphate  (intracellular)
   Genes: MetaCyc_GI4W_3060_MONOMER

37. MNXR20704_i, EC 1.2.1.3
   H2O + octanal + NAD(+) <-> 2 H(+) + NADH(2-) + octanoate  (intracellular)
   Genes: MetaCyc_GI4W_444_MONOMER or MetaCyc_GI4W_1501_MONOMER or MetaCyc_GI4W_3040_MONOMER

38. MNXR22348_i
   NADH(2-) + H2O <-> (6S)-6beta-hydroxy-1,4,5,6-tetrahydronicotinamide adenine dinucleotide  (intracellular)

39. MNXR22349_i
   NADH(2-) + H2O <-> (6R)-6beta-hydroxy-1,4,5,6-tetrahydronicotinamide adenine dinucleotide  (intracellular)

40. MNXR64215_i, EC 1.1.1.-
   H2O + 2 NAD(+) + UDP-N-acetyl-alpha-D-mannosamine <-> 3 H(+) + 2 NADH(2-) + UDP-N-acetyl-beta-D-mannosaminouronate  (intracellular)
   Genes: MetaCyc_GI4W_537_MONOMER

41. MNXR56888_i, EC 2.4.1.180
   H(+) + UDP + beta-D-ManNAcA-(1->4)-alpha-D-GlcNAc-1-diphospho-ditrans,octacis-undecaprenol <-> N-acetyl-D-glucosaminyldiphospho-ditrans,octacis-undecaprenol + UDP-N-acetyl-beta-D-mannosaminouronate  (intracellular)
   Genes: MetaCyc_GI4W_547_MONOMER

42. UDP-N-acetyl-D-mannosamine:N-acetyl-beta-D-glucosaminyldiphosphoundecaprenol beta-1,4-N-acetylmannosaminyltransferase (MNXR56891_i), EC 2.4.1.187
   H(+) + UDP + N-acetyl-beta-D-mannosaminyl-(1->4)-N-acetyl-D-glucosaminyl undecaprenyl diphosphate <-> N-acetyl-D-glucosaminyldiphospho-ditrans,octacis-undecaprenol + UDP-N-acetyl-alpha-D-mannosamine  (intracellular)
   Genes: MetaCyc_GI4W_547_MONOMER

43. UDP-N-acetyl-D-glucosamine:undecaprenyl-phosphate N-acetyl-D-glucosamine phosphotransferase (MNXR39721_i), EC 2.7.8.33
   UDP-N-acetyl-alpha-D-glucosamine(2-) + ditrans,octacis-undecaprenyl phosphate <-> N-acetyl-D-glucosaminyldiphospho-ditrans,octacis-undecaprenol + UMP(2-)  (intracellular)

44. MNXR36198_i, EC 2.7.8.13
   UDP-N-acetylmuramoyl-L-alanyl-gamma-D-glutamyl-L-lysyl-D-alanyl-D-alanine(3-) + ditrans,octacis-undecaprenyl phosphate <-> undecaprenyldiphosphonato-N-acetylmuramoyl-L-alanyl-D-gamma-glutamyl-L-lysyl-D-alanyl-D-alanine + UMP(2-)  (intracellular)
   Genes: MetaCyc_GI4W_2050_MONOMER

45. MNXR37391_i, EC 2.7.8.13
   ditrans,octacis-undecaprenyl phosphate + UDP-N-acetylmuramoyl-L-alanyl-γ-D-glutamyl-L-lysyl-D-alanine <-> N-acetylmuramoyl-L-alanyl-γ-D-glutamyl-L-lysyl- D-alanyl-diphosphoundecaprenol + UMP(2-)  (intracellular)
   Genes: MetaCyc_GI4W_2050_MONOMER

46. MNXR62354_i, EC 2.4.1.227
   H(+) + N-acetylmuramoyl-L-alanyl-D-glutamyl-L-lysyl-D-alanine-diphosphoundecaprenyl-N-acetylglucosamine + UDP <-> N-acetylmuramoyl-L-alanyl-γ-D-glutamyl-L-lysyl- D-alanyl-diphosphoundecaprenol + UDP-N-acetyl-alpha-D-glucosamine(2-)  (intracellular)
   Genes: MetaCyc_GI4W_2047_MONOMER

47. MNXR62270_i, EC 2.4.1.227
   H(+) + N-acetylglucosamine--N-acetylmuramyl-(pentapeptide) pyrophosphoryl-decaprenol + UDP <-> N-acetylmuramoyl-pentapeptide-diphospho-decaprenol + UDP-N-acetyl-alpha-D-glucosamine(2-)  (intracellular)
   Genes: MetaCyc_GI4W_2047_MONOMER

48. MNXR62269_i, EC 2.7.8.-
   UDP-N-acetylmuramoyl-L-alanyl-D-glutamyl-6-carboxy-L-lysyl-D-alanyl-D-alanine + trans,octacis-decaprenyl phosphate <-> N-acetylmuramoyl-pentapeptide-diphospho-decaprenol + UMP(2-)  (intracellular)
   Genes: MetaCyc_GI4W_2050_MONOMER

49. MNXR14429_i, EC 3.1.3.2, 3.6.1.29, 3.6.1.5
   H(+) + 2 H(+) + UMP(2-) + 2 phosphate <-> UTP (3-) + 2 H2O  (intracellular)

50. MNXR24870_i, EC 2.7.7.59
   diphosphate(3-) + a uridylylated PII protein <-> a PII protein + UTP (3-)  (intracellular)
   Genes: MetaCyc_GI4W_1921_MONOMER

51. MNXR24364_i
   H2O + an oxidized flavodoxin + dUTP(3-) <-> UTP (3-) + a reduced flavodoxin  (intracellular)

52. MNXR24366_i
   H2O + dGTP(3-) + an oxidized flavodoxin <-> a reduced flavodoxin + GTP  (intracellular)

53. MNXR24363_i
   H2O + dCTP(3-) + an oxidized flavodoxin <-> a reduced flavodoxin + CTP(3-)  (intracellular)

54. MNXR49917_i, EC 1.97.1.4
   S-adenosyl-L-methionine + a reduced flavodoxin + a [formate C acetyltransferase]-glycine <-> a [formate C acetyltransferase]-glycin -2-yl radical + a flavodoxin semiquinone + 5'-deoxyadenosine + L-methionine zwitterion  (intracellular)
   Genes: MetaCyc_GI4W_1547_MONOMER

55. MNXR49860_i, EC 2.8.1.-
   H(+) + S-adenosyl-L-homocysteine + 5'-deoxyadenosine + L-methionine zwitterion + an unsulfurated sulfur acceptor + 2-methylthio-N-6-isopentyl adenosine-37 tRNA <-> 2 S-adenosyl-L-methionine + N-6-isopentyl adenosine-37 tRNA + S-sulfanyl-[acceptor]  (intracellular)
   Genes: MetaCyc_GI4W_579_MONOMER or MetaCyc_GI4W_1759_MONOMER

56. MNXR49618_i
   an L-cysteine desulfurase + S-sulfanyl-[acceptor] <-> an [L-cysteine desulfurase]-S-sulfanyl-L-cysteine + a sulfur acceptor  (intracellular)
   Genes: MetaCyc_GI4W_377_MONOMER

57. MNXR24160_i, EC 2.8.1.7
   L-cysteine zwitterion + an L-cysteine desulfurase <-> L-alanine zwitterion + an [L-cysteine desulfurase]-S-sulfanyl-L-cysteine  (intracellular)
   Genes: MetaCyc_GI4W_377_MONOMER

58. MNXR22178_i, EC 2.8.1.11
   a carboxy-adenylated small subunit of molybdopterin synthase + an [L-cysteine desulfurase]-S-sulfanyl-L-cysteine <-> a thiocarboxylated small subunit of molybdopterin synthase + AMP + an L-cysteine desulfurase  (intracellular)

59. MNXR63500_i, EC 2.8.1.12
   2 a small subunit of molybdopterin synthase + molybdopterin(3-) <-> 2 a thiocarboxylated small subunit of molybdopterin synthase + precursor Z + H2O  (intracellular)
   Genes: MetaCyc_GI4W_641_MONOMER

60. MNXR9544_i, EC 4.1.99.18
   diphosphate(3-) + precursor Z <-> GTP  (intracellular)
   Genes: MetaCyc_GI4W_638_MONOMER

61. MNXR37414_i, EC 2.3.1.47
   H(+) + a pimelyl-[acp] + L-alanine zwitterion <-> 8-amino-7-oxononanoic acid zwitterion + CO(2) + holo-[acyl-carrier protein]  (intracellular)
   Genes: MetaCyc_GI4W_725_MONOMER

62. MNXR64018_i, EC 2.3.1.41
   a cis-delta19-C38:1-[acp] + a malonyl-[acp] <-> a cis-delta21-3-oxo-C40:1-[acp] + CO(2) + holo-[acyl-carrier protein]  (intracellular)
   Genes: MetaCyc_GI4W_1694_MONOMER or MetaCyc_GI4W_1776_MONOMER or MetaCyc_GI4W_3552_MONOMER

63. MNXR64043_i, EC 1.1.1.100
   H(+) + a cis-delta21-3-oxo-C40:1-[acp] + NADPH <-> a cis-delta21-3-hydroxyC40:1-[acp] + NADP(+)  (intracellular)
   Genes: MetaCyc_GI4W_1692_MONOMER

64. MNXR22342_i, EC 1.1.1.145
   H(+) + NADPH + 3-[(3aS,4S,7aS)-7a-methyl-1,5-dioxo-octahydro-1H-inden-4-yl]propanoyl-CoA <-> 5-hydroxy-3-[(3aS,4S,5R,7aS)-7a-methyl-1,5-dioxo-octahydro-1H-inden-4-yl]propanoyl-CoA + NADP(+)  (intracellular)

65. MNXR62680_i, EC 1.3.99.-
   AH2 + (2E)-3-[(3aS,4S,5R,7aS)-5-hydroxy-7a-methyl-1-oxo-octahydro-1H-inden-4-yl]prop-2-enoyl-CoA <-> 5-hydroxy-3-[(3aS,4S,5R,7aS)-7a-methyl-1,5-dioxo-octahydro-1H-inden-4-yl]propanoyl-CoA + an oxidized electron acceptor  (intracellular)

66. MNXR62003_i, EC 1.1.99.13
   AH2 + 3'-ketolactose <-> an oxidized electron acceptor + alpha-lactose  (intracellular)

67. formate:acceptor oxidoreductase (MNXR57340_i), EC 1.1.99.33
   H(+) + formate + an oxidized electron acceptor <-> CO(2) + AH2  (intracellular)
   Genes: MetaCyc_GI4W_1210_MONOMER

68. MNXR62055_i, EC 1.14.-.-
   H2O + 3-demethylubiquinol-8 + an oxidized electron acceptor <-> 5-methoxy-2-methyl-3-octaprenylhydroquinone + AH2 + dioxygen  (intracellular)
   Genes: MetaCyc_GI4W_580_MONOMER

69. MNXR36762_i, EC 2.1.1.201
   H(+) + 5-methoxy-2-methyl-3-octaprenylhydroquinone + S-adenosyl-L-homocysteine <-> S-adenosyl-L-methionine + 6-methoxy-2-octaprenylhydroquinone  (intracellular)
   Genes: MetaCyc_GI4W_2476_MONOMER

70. MNXR36761_i, EC 1.14.13.-
   H2O + NADP(+) + 6-methoxy-2-octaprenylhydroquinone <-> H(+) + 2-methoxy-6-(all-trans-octaprenyl)phenol + dioxygen + NADPH  (intracellular)
   Genes: MetaCyc_GI4W_2119_MONOMER or MetaCyc_GI4W_2120_MONOMER

71. MNXR63351_i
   2 H(+) + H2O + dioxygen + 4-Imidazolone-5-propanoate <-> NH4(+) + formate + 4-oxoglutaramate  (intracellular)

72. MNXR22864_i
   H2O + formyl-isoglutamine <-> formate + L-isoglutamine  (intracellular)

73. glycinamide ribonucleotide transformylase (MNXR2552_i), EC 2.1.2.-
   H(+) + N(2)-formyl-N(1)-(5-phospho-D-ribosyl)glycinamide(2-) + ADP + phosphate <-> ATP + formate + N(1)-(5-phospho-D-ribosyl)glycinamide(1-)  (intracellular)
   Genes: MetaCyc_GI4W_940_MONOMER

74. GTP 7,8-8,9-dihydrolase (MNXR2834_i), EC 3.5.4.16
   H2O + GTP <-> H(+) + formate + 7,8-dihydroneopterin 3'-triphosphate(4-)  (intracellular)
   Genes: MetaCyc_GI4W_3421_MONOMER

75. MNXR22734_i, EC 6.3.4.3
   ADP + an N10-formyl-tetrahydrofolate + phosphate <-> a tetrahydrofolate-glutamate + ATP + formate  (intracellular)
   Genes: MetaCyc_GI4W_3419_MONOMER

76. Formyl-L-methionyl peptide amidohydrolase (MNXR7342_i), EC 3.5.1.88
   H2O + formyl-L-methionyl peptide <-> H(+) + formate + methionyl peptide  (intracellular)
   Genes: MetaCyc_GI4W_2510_MONOMER or MetaCyc_GI4W_3988_MONOMER

77. MNXR22038_i
   H(+) + a reduced hydrogenase 3 + CO(2) <-> an oxidized hydrogenase 3 + formate  (intracellular)
   Genes: MetaCyc_GI4W_1210_MONOMER

78. MNXR62576_i
   2 H(+) + a reduced hydrogenase 3 <-> an oxidized hydrogenase 3 + H2  (intracellular)

79. MNXR37108_i, EC 6.3.2.17
   a tetrahydrofolate-glutamate + ATP + L-glutamate <-> a tetrahydrofolate-glutamate + ADP + phosphate  (intracellular)

80. Cystathionine L-homocysteine-lyase (deaminating) (MNXR14767_i), EC 4.4.1.8
   H2O + cystathionine <-> homocysteine zwitterion + NH4(+) + pyruvate  (intracellular)
   Genes: VC395_1789

81. MNXR24226_i
   H(+) + NH4(+) <-> NH4(+)  (intracellular)

82. MNXR62931_i, EC 1.4.3.19
   H(+) + 2-iminoacetate + H2O <-> NH4(+) + glyoxylate  (intracellular)

83. MNXR3074_i, EC 4.1.3.1
   D-threo-isocitrate(3-) <-> succinate(2-) + glyoxylate  (intracellular)
   Genes: MetaCyc_GI4W_367_MONOMER

84. MNXR55084_i, EC 1.4.3.-, 1.4.3.16
   H(+) + succinate(2-) + Iminoaspartate <-> L-aspartate(1-) + fumarate(2-)  (intracellular)
   Genes: MetaCyc_GI4W_2114_MONOMER

85. MNXR20784_i, EC 6.3.4.5
   H(+) + canavaninosuccinate + diphosphate(3-) + AMP <-> O-ureidohomoserine + ATP + L-aspartate(1-)  (intracellular)
   Genes: MetaCyc_GI4W_2278_MONOMER

86. MNXR23556_i, EC 2.1.3.-
   carbamoyl phosphate(2-) + L-canaline <-> O-ureidohomoserine + phosphate  (intracellular)
   Genes: MetaCyc_GI4W_2151_MONOMER

87. MNXR22505_i, EC 4.3.2.1
   L-canavanine + fumarate(2-) <-> canavaninosuccinate  (intracellular)
   Genes: MetaCyc_GI4W_2277_MONOMER

88. MNXR64189_i, EC 1.3.5.1
   succinate(2-) + L-glutamine residue <-> an ubiquinol + fumarate(2-)  (intracellular)
   Genes: MetaCyc_GI4W_1760_MONOMER

89. MNXR21696_i, EC 2.1.1.64
   H(+) + an ubiquinol + S-adenosyl-L-homocysteine <-> S-adenosyl-L-methionine + a demethylated ubiquinol  (intracellular)
   Genes: MetaCyc_GI4W_966_MONOMER

90. MNXR62487_i, EC 2.1.1.166
   H(+) + 2-O-methyluridine2552 in 23S rRNA + S-adenosyl-L-homocysteine <-> uridine2552 in 23S rRNA + S-adenosyl-L-methionine  (intracellular)
   Genes: MetaCyc_GI4W_274_MONOMER

91. MNXR23718_i, EC 2.1.1.64
   H(+) + ubiquinol-7 + S-adenosyl-L-homocysteine <-> S-adenosyl-L-methionine + 3-demethylubiquinol-7  (intracellular)
   Genes: MetaCyc_GI4W_966_MONOMER

92. MNXR37817_i, EC 2.1.1.133
   S-adenosyl-L-homocysteine + cobalt-precorrin-5A <-> S-adenosyl-L-methionine + cobalt-precorrin-4  (intracellular)
   Genes: MetaCyc_GI4W_2198_MONOMER

93. MNXR37816_i, EC 2.1.1.131
   H(+) + S-adenosyl-L-methionine + cobalt-precorrin-3 <-> S-adenosyl-L-homocysteine + cobalt-precorrin-4  (intracellular)
   Genes: MetaCyc_GI4W_2198_MONOMER

94. MNXR32316_i, EC 2.1.1.152
   H(+) + S-adenosyl-L-homocysteine + acetate + precorrin-6A <-> precorrin-5(8-) + S-adenosyl-L-methionine + H2O  (intracellular)

95. MNXR20781_i, EC 1.97.1.-
   S-adenosyl-L-methionine + an inactive ribonucleoside triphosphate reductase <-> an active ribonucleoside triphosphate reductase + 5'-deoxyadenosine + L-methionine zwitterion  (intracellular)
   Genes: MetaCyc_GI4W_3311_MONOMER

96. MNXR49040_i, EC 2.8.1.6
   H(+) + biotin + 2 5'-deoxyadenosine + 2 L-methionine zwitterion + an unsulfurated sulfur acceptor <-> dethiobiotin(1-) + 2 S-adenosyl-L-methionine + S-sulfanyl-[acceptor]  (intracellular)
   Genes: MetaCyc_GI4W_724_MONOMER

97. MNXR62633_i, EC 2.8.1.7
   H(+) + L-cysteine zwitterion + a sulfur acceptor <-> L-alanine zwitterion + S-sulfanyl-[acceptor]  (intracellular)
   Genes: MetaCyc_GI4W_377_MONOMER

98. MNXR19361_i, EC 2.1.1.77
   H(+) + S-adenosyl-L-homocysteine + a protein L-β-isoaspartate α-methyl ester <-> S-adenosyl-L-methionine + a [protein]-L-β-isoaspartate  (intracellular)
   Genes: MetaCyc_GI4W_177_MONOMER

99. MNXR37815_i, EC 2.1.1.151
   H(+) + S-adenosyl-L-homocysteine + cobalt-precorrin-3 <-> S-adenosyl-L-methionine + cobalt-precorrin-2  (intracellular)

100. MNXR63613_i, EC 4.99.1.3
   4 H(+) + cobalt-precorrin-2 <-> precorrin-2(7-) + Co(2+)  (intracellular)

101. MNXR6043_i, EC 2.1.1.107
   S-adenosyl-L-homocysteine + precorrin-2(7-) <-> S-adenosyl-L-methionine + precorrin-1(8-)  (intracellular)
   Genes: MetaCyc_GI4W_2198_MONOMER

102. S-adenosyl-L-methionine:uroporphyrinogen-III C-methyltransferase (MNXR5475_i), EC 2.1.1.107
   H(+) + S-adenosyl-L-homocysteine + precorrin-1(8-) <-> S-adenosyl-L-methionine + uroporphyrinogen III(8-)  (intracellular)
   Genes: MetaCyc_GI4W_2198_MONOMER

103. MNXR1632_i, EC 2.1.1.64
   H(+) + S-adenosyl-L-homocysteine + ubiquinol-8 <-> S-adenosyl-L-methionine + 3-demethylubiquinol-8  (intracellular)

104. MNXR17541_i, EC 2.1.1.-
   H(+) + S-adenosyl-L-homocysteine + cobalt-precorrin-7 <-> S-adenosyl-L-methionine + cobalt-precorrin-6B  (intracellular)

105. MNXR1262_i
   H(+) + cobalt-precorrin-6A + NADPH <-> cobalt-precorrin-6B + NADP(+)  (intracellular)

106. MNXR63293_i, EC 1.2.1.-
   H2O + 3-ammoniopropanal + NADP(+) <-> 2 H(+) + beta-alanine zwitterion + NADPH  (intracellular)
   Genes: MetaCyc_GI4W_444_MONOMER or MetaCyc_GI4W_1501_MONOMER or MetaCyc_GI4W_3040_MONOMER

107. 5,6,7,8-tetrahydropteridine:NADP+ oxidoreductase (MNXR7654_i), EC 1.5.1.34
   H(+) + 6,7-dihydropteridine + NADPH <-> 5,6,7,8-tetrahydropteridine + NADP(+)  (intracellular)
   Genes: MetaCyc_GI4W_3444_MONOMER

108. MNXR62624_i, EC 1.1.1.36
   H(+) + β-ketovaleryl-CoA + NADPH <-> (R)-3-hydroxyvaleryl-CoA + NADP(+)  (intracellular)
   Genes: MetaCyc_GI4W_3494_MONOMER

109. primary_alcohol:NADP+ oxidoreductase (MNXR14636_i), EC 1.1.1.2, 1.1.1.71
   H(+) + aldehyde + NADPH <-> NADP(+) + a primary alcohol  (intracellular)
   Genes: MetaCyc_GI4W_1704_MONOMER or MetaCyc_GI4W_2530_MONOMER

110. Glycerophosphodiester glycerophosphohydrolase (MNXR59196_i), EC 3.1.4.46
   H2O + glycerol 1-phosphodiester <-> H(+) + sn-glycerol 3-phosphate(2-) + a primary alcohol  (intracellular)
   Genes: MetaCyc_GI4W_1250_MONOMER or MetaCyc_GI4W_2867_MONOMER

111. phosphate-monoester phosphohydrolase (MNXR56440_i), EC 3.1.3.1, 3.1.3.2
   a primary alcohol + phosphate <-> phosphate monoester (0) + H2O  (intracellular)
   Genes: MetaCyc_GI4W_176_MONOMER

112. MNXR37387_i, EC 1.1.2.8
   a primary alcohol + 2 an oxidized cytochrome c550 <-> aldehyde + 2 a reduced cytochrome c550  (intracellular)
   Genes: MetaCyc_GI4W_1704_MONOMER

113. 2-oxo-acid carboxy-lyase (aldehyde-forming) (MNXR14641_i), EC 4.1.1.1
   H(+) + a 2-oxocarboxylate <-> CO(2) + aldehyde  (intracellular)
   Genes: MetaCyc_GI4W_1900_MONOMER

114. MNXR37386_i, EC 1.1.2.7
   2 an oxidized cytochrome cL + a primary alcohol <-> 2 a reduced cytochrome cL + aldehyde  (intracellular)
   Genes: MetaCyc_GI4W_1704_MONOMER

115. alcohol:azurin oxidoreductase (MNXR37389_i), EC 1.1.9.1
   a primary alcohol + an oxidized azurin <-> aldehyde + a reduced azurin  (intracellular)
   Genes: MetaCyc_GI4W_1704_MONOMER

116. R03758 (MNXR731_i), EC 1.1.1.103
   2 H(+) + L-2-amino-3-oxobutanoate <-> ammonioacetone + CO(2)  (intracellular)

117. MNXR63219_i
   H(+) + a 2(R)-hydroperoxy fatty acid <-> CO(2) + H2O + fatty aldehyde  (intracellular)

118. MNXR63220_i, EC 1.2.1.3
   H2O + fatty aldehyde + NAD(+) <-> H(+) + NADH(2-) + fatty acid anion  (intracellular)
   Genes: MetaCyc_GI4W_444_MONOMER or MetaCyc_GI4W_1501_MONOMER or MetaCyc_GI4W_3040_MONOMER

119. Acyl-CoA hydrolase (MNXR10704_i), EC 3.1.2.18, 3.1.2.19, 3.1.2.20
   H2O + acyl-CoA <-> H(+) + CoA + fatty acid anion  (intracellular)
   Genes: MetaCyc_GI4W_675_MONOMER or MetaCyc_GI4W_1520_MONOMER

120. Acyl phosphate phosphohydrolase (MNXR6741_i), EC 3.6.1.7
   H(+) + fatty acid anion + phosphate <-> acyl monophosphate + H2O  (intracellular)
   Genes: MetaCyc_GI4W_1059_MONOMER

121. 1,2-Diacyl-sn-glycerol acylhydrolase (MNXR59385_i), EC 3.1.1.-, 3.1.1.3
   H2O + 1,2-diacyl-sn-glycerol <-> H(+) + 2-acylglycerol + fatty acid anion  (intracellular)

122. MNXR63184_i
   2-acylglycerol <-> a monoacylglycerol  (intracellular)

123. MNXR22309_i, EC 1.1.1.145
   H(+) + NADH(2-) + cholest-5-en-3-one <-> cholesterol + NAD(+)  (intracellular)

124. MNXR11020_i, EC 1.1.3.6
   cholesterol + dioxygen <-> hydrogen peroxide + cholest-5-en-3-one  (intracellular)

125. MNXR22310_i, EC 5.3.3.1
   cholest-4-en-3-one <-> cholest-5-en-3-one  (intracellular)

126. MNXR37719_i, EC 1.5.1.-
   5,6,7,8-tetrahydrobiopterin + NAD(+) <-> H(+) + NADH(2-) + 7,8-dihydrobiopterin  (intracellular)
   Genes: MetaCyc_GI4W_3444_MONOMER

127. MNXR37718_i, EC 4.2.1.96
   4a-hydroxytetrahydrobiopterin <-> H2O + 7,8-dihydrobiopterin  (intracellular)
   Genes: MetaCyc_GI4W_3273_MONOMER

128. MNXR61443_i, EC 1.1.1.178
   H(+) + NADH(2-) + 2-methylacetoacetyl-CoA(4-) <-> 2-methyl-3-hydroxybutyryl-CoA + NAD(+)  (intracellular)
   Genes: MetaCyc_GI4W_3494_MONOMER

129. MNXR64201_i, EC 4.2.1.17
   H2O + 2-methylbut-2-enoyl-CoA <-> 2-methyl-3-hydroxybutyryl-CoA  (intracellular)
   Genes: MetaCyc_GI4W_1644_MONOMER

130. Secondary_alcohol:NAD+ oxidoreductase (MNXR8926_i), EC 1.1.1.1, 1.1.1.-
   H(+) + NADH(2-) + ketone <-> a secondary alcohol + NAD(+)  (intracellular)
   Genes: MetaCyc_GI4W_1704_MONOMER or MetaCyc_GI4W_2530_MONOMER

131. MNXR22555_i, EC 1.2.1.3
   H2O + D-glyceraldehyde 3-phosphate + NAD(+) <-> 2 H(+) + NADH(2-) + 3-phospho-D-glycerate  (intracellular)
   Genes: MetaCyc_GI4W_444_MONOMER or MetaCyc_GI4W_1501_MONOMER or MetaCyc_GI4W_3040_MONOMER

132. MNXR22552_i, EC 1.1.1.-
   NADH(2-) + CO(2) + D-ribulose 5-phosphate(2-) <-> 6-phosphonatooxy-D-gluconate + NAD(+)  (intracellular)
   Genes: MetaCyc_GI4W_3204_MONOMER

133. Dihydrolipoamide:NAD+ oxidoreductase (MNXR55548_i), EC 1.8.1.4
   H(+) + NADH(2-) + lipoamide <-> (R)-dihydrolipoamide + NAD(+)  (intracellular)
   Genes: MetaCyc_GI4W_2056_MONOMER or MetaCyc_GI4W_2275_MONOMER

134. MNXR55828_i, EC 2.3.1.12
   (R)-dihydrolipoamide + acetyl-CoA(4-) <-> CoA + S-acetyldihydrolipoamide  (intracellular)
   Genes: MetaCyc_GI4W_2057_MONOMER

135. MNXR37261_i, EC 1.14.13.83
   H2O + NAD(+) + precorrin-3B <-> H(+) + NADH(2-) + precorrin-3A(7-) + dioxygen  (intracellular)

136. MNXR21032_i, EC 1.1.1.1
   H(+) + NADH(2-) + (5-hydroxyindol-3-yl)acetaldehyde <-> NAD(+) + 5-hydroxytryptophol  (intracellular)
   Genes: MetaCyc_GI4W_1704_MONOMER

137. MNXR22320_i, EC 1.1.1.35
   H(+) + NADH(2-) + 3,24-dioxocholest-4-en-26-oyl-CoA <-> NAD(+) + 24-hydroxy-3-oxocholest-4-en-26-oyl-CoA  (intracellular)

138. MNXR22319_i, EC 4.2.1.-
   H2O + 3-oxocholest-4,24-dien-26-oyl-CoA <-> 24-hydroxy-3-oxocholest-4-en-26-oyl-CoA  (intracellular)

139. NADH:acceptor oxidoreductase (MNXR56309_i), EC 1.6.99.3, 1.6.99.5
   H(+) + NADH(2-) + an oxidized electron acceptor <-> AH2 + NAD(+)  (intracellular)
   Genes: MetaCyc_GI4W_3981_MONOMER or MetaCyc_GI4W_3983_MONOMER or MetaCyc_GI4W_1567_MONOMER

140. MNXR62671_i, EC 1.3.99.-
   AH2 + 3-oxocholest-4,24-dien-26-oyl-CoA <-> 3-oxocholest-4-en-26-oyl-CoA + an oxidized electron acceptor  (intracellular)

141. MNXR62670_i, EC 6.2.1.3
   2 H(+) + 3-oxocholest-4-en-26-oate + CoA + ATP <-> diphosphate(3-) + AMP + 3-oxocholest-4-en-26-oyl-CoA  (intracellular)
   Genes: MetaCyc_GI4W_1655_MONOMER

142. MNXR55353_i, EC 6.2.1.3
   diphosphate(3-) + (Z)-15-tetracosenoyl-CoA + AMP <-> CoA + ATP + nervonate  (intracellular)
   Genes: MetaCyc_GI4W_1655_MONOMER

143. MNXR63924_i, EC 2.4.1.-
   2 H(+) + diphosphate(3-) + AMP + glutamyl-queuosine at position 34 of a tRNAAsp <-> ATP + L-glutamate + queuosine at position 34 of a tRNAAsp  (intracellular)
   Genes: MetaCyc_GI4W_235_MONOMER

144. MNXR38010_i, EC 6.3.2.-
   ATP + alpha-N-peptidyl-L-glutamate + L-glutamate <-> a [protein] α-L-glu-α-L-glu + ADP + phosphate  (intracellular)
   Genes: MetaCyc_GI4W_1939_MONOMER

145. MNXR37834_i
   H2O + GDP-4-dehydro-6-deoxy-alpha-D-mannose(2-) + L-glutamate <-> 2 H(+) + GDP-D-perosamine + 2-oxoglutarate  (intracellular)
   Genes: MetaCyc_GI4W_2647_MONOMER

146. L-glutamate:ferredoxin oxidoreductase (deaminating) (MNXR61343_i), EC 1.4.7.1
   3 H(+) + NH4(+) + 2 reduced ferredoxin + 2-oxoglutarate <-> 2 oxidized ferredoxin + H2O + L-glutamate  (intracellular)
   Genes: MetaCyc_GI4W_2020_MONOMER

147. MNXR57132_i, EC 1.2.7.4
   H(+) + CO(2) + reduced ferredoxin <-> oxidized ferredoxin + H2O + carbon monoxide  (intracellular)

148. MNXR61853_i, EC 2.3.1.169
   CoA + a [methyl-Co(III) corrinoid Fe-S protein] + carbon monoxide <-> acetyl-CoA(4-) + a [Co(I) corrinoid Fe-S protein]  (intracellular)

149. MNXR20546_i, EC 2.1.1.258
   5-methyltetrahydrofolate(2-) + a [Co(I) corrinoid Fe-S protein] <-> (6S)-5,6,7,8-tetrahydrofolate + a [methyl-Co(III) corrinoid Fe-S protein]  (intracellular)

150. R09093 (MNXR18591_i)
   (6R)-5,10-methylenetetrahydrofolate + H2O <-> formaldehyde + (6S)-5,6,7,8-tetrahydrofolate  (intracellular)

151. methanol:hydrogen-peroxide oxidoreductase (MNXR4427_i), EC 1.11.1.21, 1.11.1.6, 1.11.1.7
   2 H2O + formaldehyde <-> methanol + hydrogen peroxide  (intracellular)
   Genes: VC395_1701 or VC395_1677